beta-Lactam resistance - Streptococcus pyogenes A20 (serotype M1)
KEGG pathway spya01501
Organism: Streptococcus pyogenes A20 (serotype M1) (Prokaryotes > Bacteria > Bacilli > Streptococcus)
Genes are placed on KEGG's reference pathway by orthology. The organism may not use every step.
Class: Human Diseases > Drug resistance: antimicrobial

The beta-lactam antibiotics are the most widely used group of antibiotics, which exert their effect by interfering with the structural crosslinking of peptidoglycans in bacterial cell walls. Over the past decades, a rapid increase in the number of beta-lactam-resistant clinical isolates is observed. Bacterial resistance to beta-lactam antibiotics can be achieved by any of the following strategies: producing inactivating enzymes called beta-lactamases, altering the beta-lactam targets of penicillin-binding proteins (PBPs), reducing transport of beta-lactams into the periplasmic space via changes in porins, and using the mechanisms for exclusion of beta-lactams by way of efflux pumps. Resistance may result from intrinsic properties of organisms, through gene mutations, and through plasmid- and transposon-specified genes.

Interactions and regulation (reference wiring, genes placed by orthology)
* A20_0011 [ampC] inhibits beta-Lactam antibiotics.
* beta-Lactam antibiotics inhibits pbp1a, pbp1b, pbp2A and pbpX.
* beta-Lactam antibiotics indirectly activates sarA group (sarA, oppB, oppC, amiE, nikE).

Genes
* A20_0011: beta-lactamase [K01467; EC 3.5.2.6]
* pbp1b (A20_0129): penicillin-binding protein 1B [K03693]
* pbp1a (A20_1398): penicillin-binding protein 1A [K05366; EC 2.4.99.28, 3.4.16.4]
* nikE (A20_0299): oligopeptide transport system ATP-binding protein [K10823]
* pbp2A (A20_1797c): penicillin-binding, 1A family protein [K12555; EC 2.4.99.28, 3.4.16.4]
* pbpX (A20_1410c): penicillin-binding protein 2X [K12556]
* sarA (A20_0295): oligopeptide transport system substrate-binding protein [K15580]
* oppB (A20_0296): oligopeptide transport system permease protein [K15581]
* oppC (A20_0297): oligopeptide transport system permease protein [K15582]
* amiE (A20_0298): oligopeptide transport system ATP-binding protein [K15583]
